Inositol phosphate metabolism in Bacteroides thetaiotaomicron
Subsystem of 818.23 (emmamglass/PATHGENN), a genome-scale metabolic model of Bacteroides thetaiotaomicron. It holds 7 reactions and 17 genes.
The model file names no subsystems; reactions are grouped by the subsystem or pathway that their identifiers have in BiGG, VMH, KEGG or MetaCyc, so a group may be only a fragment of its pathway.
Identifiers like otm:OSB_08080 are KEGG genes, often of other species, which seem to stand in for this genome's matching genes.

1. D-Chiro-Inositol:Nad+ Oxidoreductase, EC 1.1.1.18, 1.1.1.369
   (+)-chiro-inositol + NAD <=> (2R,3R,4S,5S,6R)-2,3,4,5,6-pentahydroxycyclohexanone + NADH + H+  (cytosol)
   Genes: otm:OSB_08080 or saci:Sinac_5086 or sphz:E3D81_13750 or gim:F1728_28710 or pdi:BDI_1154 or plh:VT85_08435 or sus:Acid_4014 or pbt:ING2E5B_2152 or gim:F1728_21700 or abae:CL176_02685

2. scyllo-inositol:NADP+ oxidoreductase, EC 1.1.1.-, 1.1.1.371
   scyllo-Inositol + NADP <=> NADPH + H+ + 2-Inosose  (cytosol)
   Genes: lby:Lbys_1027 or ruk:A4V00_16140

3. 2,4,6/3,5-Pentahydroxycyclohexanone hydro-lyase, EC 4.2.1.44
   2-Inosose => DKDI + H2O  (cytosol)
   Genes: tez:BKM78_09430 or add:HUW48_22575

4. Scyllo-Inositol:Nad+ Oxidoreductase, EC 1.1.1.-, 1.1.1.370
   scyllo-Inositol + NAD <=> NADH + H+ + 2-Inosose  (cytosol)
   Genes: psac:PSM36_1243

5. Inositol-1,3,4,5-Tetrakisphosphate 3-Phosphatase, EC 3.1.3.62
   Inositol 1,3,4,5-tetrakisphosphate + H2O <=> Ins(1,4,5)P3 + Phosphate  (cytosol)
   Genes: fmo:C4N19_07540

6. 1D-myo-Inositol 1-phosphate phosphohydrolase, EC 3.1.3.25
   Inositol 1-phosphate + H2O => Phosphate + L-Inositol  (cytosol)
   Genes: btho:Btheta7330_00271

7. 1D-myo-Inositol 4-phosphate phosphohydrolase, EC 3.1.3.25
   Inositol 4-phosphate + H2O => Phosphate + L-Inositol  (cytosol)
   Genes: btho:Btheta7330_00271

Genes: otm:OSB_08080, saci:Sinac_5086, sphz:E3D81_13750, gim:F1728_28710, pdi:BDI_1154, plh:VT85_08435, sus:Acid_4014, pbt:ING2E5B_2152, gim:F1728_21700, abae:CL176_02685, tez:BKM78_09430, add:HUW48_22575, lby:Lbys_1027, ruk:A4V00_16140, fmo:C4N19_07540, psac:PSM36_1243, btho:Btheta7330_00271